new_model_v2 (LewisLabUCSD/celegans_reconciliation): miscellaneous
Organism: an organism or community that the file does not name
8 reactions and 8 genes.

1. Electron-transferring-flavoprotein dehydrogenase, EC 1.5.5.1
   Ubiquinone-9 + Electron transfer flavoprotein reduced → ubiquinol-9 + Electron transfer flavoprotein oxidized  (mitochondrion)
   Genes: C05D11.12
   Note: proteins: C05D11.12

2. RXN0_5224_m, EC 4.2.1.1
   CO2 + H2O ⇌ Bicarbonate + H+  (mitochondrion)
   Genes: T13C5.5
   Note: proteins: T13C5.5

3. RXN0_5224_n, EC 4.2.1.1
   CO2 + H2O ⇌ Bicarbonate + H+  (nucleus)
   Genes: (K05G3.3) or (T13C5.8) or (T28F2.3)
   Note: proteins: K05G3.3, T13C5.8, T28F2.3

4. RXN0_5224_c, EC 4.2.1.1
   CO2 + H2O ⇌ Bicarbonate + H+  (cytosol)
   Genes: (R01E6.3) or (K05G3.3) or (T13C5.8) or (T28F2.3)
   Note: proteins: R01E6.3, K05G3.3, T13C5.8, T28F2.3

5. ETFCLOS_RXN_c
   NADH + oxidized electron-transfer flavoprotein → NAD+ + reduced electron-transfer flavoprotein  (cytosol)
   Genes: F23C8.5 and F27D4.1
   Note: proteins: F23C8.5, F27D4.1

6. carbonic anhydrase, EC 4.2.1.1
   carbonic acid ⇌ CO2 + H2O  (cytosol)
   Genes: (R01E6.3) or (K05G3.3) or (T13C5.8) or (T28F2.3)
   Note: proteins: R01E6.3, K05G3.3, T13C5.8, T28F2.3

7. carbonic anhydrase, EC 4.2.1.1
   carbonic acid ⇌ CO2 + H2O  (nucleus)
   Genes: (K05G3.3) or (T13C5.8) or (T28F2.3)
   Note: proteins: K05G3.3, T13C5.8, T28F2.3

8. carbonic anhydrase, EC 4.2.1.1
   carbonic acid ⇌ CO2 + H2O  (mitochondrion)
   Genes: T13C5.5
   Note: proteins: T13C5.5